# Biosynthesis of cofactors - Candidatus Mancarchaeum acidiphilum Mia14
KEGG pathway marh01240
Organism: Candidatus Mancarchaeum acidiphilum Mia14 (Prokaryotes > Archaea > Microcaldota > Mancarchaeum)
Derived from the reference map by orthology, which does not show that the pathway is active here.
Only part of this genome's gene assignments is listed here.
Class: Pathway map

[Pyrimidine ribonucleotide biosynthesis, UMP => UDP/UTP,CDP/CTP (module M00052, partly present)]
1. UMP <=> UDP. ATP + UMP <=> ADP + UDP (R00158, EC 2.7.4.22). Catalysed by uridylate kinase: Mia14_0365.
2. UDP <=> UTP. ATP + UDP <=> ADP + UTP (R00156, EC 2.7.4.6). Catalysed by nucleoside-diphosphate kinase: Mia14_0221.
3. UTP => CTP. Reaction R00571 or R00573.
4. CTP <=> CDP. ATP + CDP <=> ADP + CTP (R00570, EC 2.7.4.6). Catalysed by nucleoside-diphosphate kinase: Mia14_0221.

[Adenine ribonucleotide biosynthesis, IMP => ADP,ATP (module M00049, partly present)]
1. IMP => N6-(1,2-Dicarboxyethyl)-AMP. Reaction R01135.
2. N6-(1,2-Dicarboxyethyl)-AMP => AMP. Reaction R01083.
3. AMP => ADP. ATP + AMP <=> 2 ADP (R00127, EC 2.7.4.3). Catalysed by adenylate kinase: Mia14_1026; adenylate kinase: Mia14_0209.
4. ADP => ATP. ATP + NDP <=> ADP + Nucleoside triphosphate (R00331, EC 2.7.4.6). Catalysed by nucleoside-diphosphate kinase: Mia14_0221.

[Further reactions]
* L-Glutamate => L-Glutamyl-tRNA(Glu). tRNA(Glu) + L-Glutamate + ATP <=> L-Glutamyl-tRNA(Glu) + Diphosphate + AMP (R05578, EC 6.1.1.17). Catalysed by glutamyl-tRNA synthetase: Mia14_0096.
* Coproporphyrinogen III => Protoporphyrinogen IX. Coproporphyrinogen III + 2 S-Adenosyl-L-methionine <=> Protoporphyrinogen IX + 2 CO2 + 2 L-Methionine + 2 5'-Deoxyadenosine (R06895, EC 1.3.98.3). Catalysed by oxygen-independent coproporphyrinogen III oxidase: Mia14_0314.
* GTP => 2,5-Diamino-6-(5-phospho-D-ribosylamino)pyrimidin-4(3H)-one. GTP + 4 H2O <=> Formate + 2,5-Diamino-6-(5-phospho-D-ribosylamino)pyrimidin-4(3H)-one + 2 Orthophosphate (R00425, EC 3.5.4.25). Catalysed by GTP cyclohydrolase II: Mia14_0292.
* Adenylyl-[sulfur-carrier protein] => Thiocarboxy-[sulfur-carrier protein]. [Enzyme]-S-sulfanylcysteine + Adenylyl-[sulfur-carrier protein] + Reduced acceptor <=> AMP + Thiocarboxy-[sulfur-carrier protein] + [Enzyme]-cysteine + Acceptor (R07461, EC 2.8.1.4). Catalysed by tRNA uracil 4-sulfurtransferase: Mia14_0133.
* Cob(II)yrinate a,c diamide => Adenosyl cobyrinate a,c diamide. 2 ATP + 2 Cob(II)yrinate a,c diamide + [Reduced NADPH---hemoprotein reductase] <=> 2 Triphosphate + 2 Adenosyl cobyrinate a,c diamide + [Oxidized NADPH---hemoprotein reductase] (R12184, EC 2.5.1.17). Catalysed by cob(I)alamin adenosyltransferase: Mia14_0283.
* L-Formylkynurenine => L-Kynurenine. L-Formylkynurenine + H2O <=> Formate + L-Kynurenine (R01959, EC 3.5.1.9). Catalysed by arylformamidase: Mia14_0300.
* L-Valine <=> 3-Methyl-2-oxobutanoic acid. L-Valine + 2-Oxoglutarate <=> 3-Methyl-2-oxobutanoic acid + L-Glutamate (R01214, EC 2.6.1.42). Catalysed by branched-chain amino acid aminotransferase: Mia14_0113.
* NAD+ => NADP+. ATP + NAD+ <=> ADP + NADP+ (R00104, EC 2.7.1.23). Catalysed by NAD+ kinase: Mia14_0519.
* Enzyme N6-(dihydrolipoyl)lysine <=> Enzyme N6-(lipoyl)lysine. Enzyme N6-(dihydrolipoyl)lysine + NAD+ <=> Enzyme N6-(lipoyl)lysine + NADH + H+ (R07618, EC 1.8.1.4). Catalysed by dihydrolipoyl dehydrogenase: Mia14_0481, Mia14_0548.
* L-Methionine => S-Adenosyl-L-methionine. Orthophosphate + Diphosphate + S-Adenosyl-L-methionine <=> ATP + L-Methionine + H2O (R00177, EC 2.5.1.6). Catalysed by S-adenosylmethionine synthetase: Mia14_0522.
* Cob(I)alamin => Cobamide coenzyme. ATP + Cob(I)alamin <=> Triphosphate + Cobamide coenzyme (R01492, EC 2.5.1.17). Catalysed by cob(I)alamin adenosyltransferase: Mia14_0283.
* Octanoic acid => [Lipoyl-carrier protein E2]-N6-octanoyl-L-lysine. ATP + Octanoic acid + Lipoyl-carrier protein E2 <=> [Lipoyl-carrier protein E2]-N6-octanoyl-L-lysine + AMP + Diphosphate (R12429, EC 6.3.1.20). Catalysed by lipoate---protein ligase: Mia14_0215, Mia14_0511.
